SRR9275130.asm1 (Gibbons-Lab/2021_microbiome_course_data): Nucleotide Metabolism
Organism: an organism or community that the file does not name
45 reactions and 16 genes.
The model file names no subsystems; reactions are grouped by the subsystem or pathway that their identifiers have in BiGG, VMH, KEGG or MetaCyc, so a group may be only a fragment of its pathway.

- AMP + Inorganic triphosphate <=> ADP + Diphosphate in the cytosol. Adenylate kinase (Inorganic triphosphate) (EC 2.7.4.3), encoded by k141_151_7.
- AMP + Inorganic triphosphate <=> ADP + Diphosphate in the cytosol. Adenylate kinase (Inorganic triphosphate), encoded by k141_151_7.
- 5-amino-1-(5-phospho-D-ribosyl)imidazole + ATP + Bicarbonate => 5-amino-1-(5-phospho-D-ribosyl)imidazole-4-carboxylate + ADP + H+ + Phosphate in the cytosol. NCAIR synthetase and NCAIR mutase, encoded by k141_152_10.
- L-Aspartate + Carbamoyl phosphate => N-Carbamoyl-L-aspartate + H+ + Phosphate in the cytosol. Aspartate carbamoyltransferase, encoded by k141_249_18.
- ATP + Pyridoxamine => ADP + Pyridoxamine 5'-phosphate + H+ in the cytosol. ATP pyridoxal 5'-phosphotransferase, encoded by k141_228_173.
- Cytidine + DTTP <=> CMP + DTDP + H+ in the cytosol. DTTP cytidine 5'-phosphotransferase, encoded by k141_46_169.
- CMP + H2O + H+ => Ammonium + UMP in the cytosol. CMP deaminase (EC 3.5.4.12), encoded by k141_159_78 or k141_57_9.
- ATP + Ammonium + UTP => ADP + CTP + 2 H+ + Phosphate in the cytosol. CTP synthase  NH3 (EC 6.3.4.2), encoded by k141_249_4.
- ATP + Cytidine => ADP + CMP + H+ in the cytosol. Cytidine kinase (ATP), encoded by k141_46_169.
- Cytidine + GTP => CMP + GDP + H+ in the cytosol. Cytidine kinase (GTP), encoded by k141_46_169.
- Cytidine + DGTP <=> CMP + DGDP + H+ in the cytosol. Cytidylate kinase (dCMP,dGTP), encoded by k141_46_169.
- Cytidine + DATP => CMP + DADP + H+ in the cytosol. DATP cytidine 5'-phosphotransferase, encoded by k141_46_169.
- DATP + Uridine => DADP + UMP + H+ in the cytosol. DATP uridine 5'-phosphotransferase, encoded by k141_46_169.
- Cytidine + DCTP => CMP + DCDP + H+ in the cytosol. DCTP cytidine 5'-phosphotransferase, encoded by k141_46_169.
- DGTP + Uridine => DGDP + UMP + H+ in the cytosol. DGTP uridine 5'-phosphotransferase, encoded by k141_46_169.
- (S)-Dihydroorotate + NAD+ => H+ + NADH + Orotate in the cytosol. Dihydoorotic acid dehydrogenase NAD, encoded by k141_249_48 and k141_249_49.
- DTTP + Uridine => DTDP + UMP + H+ in the cytosol. DTTP uridine 5'-phosphotransferase, encoded by k141_46_169.
- Cytidine + DUTP => CMP + DUDP + H+ in the cytosol. DUTP cytidine 5'-phosphotransferase, encoded by k141_46_169.
- DUTP + Uridine => DUDP + UMP + H+ in the cytosol. DUTP uridine 5'-phosphotransferase, encoded by k141_46_169.
- ATP + L-Glutamate + TRNA (Glu) => AMP + L-Glutamyl-tRNA(Glu) + Diphosphate in the cytosol. Glutamyl-tRNA synthetase, encoded by k141_102_2.
- 5-Methylcytosine + H2O + H+ => Ammonium + Thymine in the cytosol. 5-Methylcytosine aminohydrolase (EC 3.5.4.1), encoded by k141_321_28.
- DITP(4-) + H2O => DIMP C10H12N4O7P + Diphosphate + H+ in the cytosol. Nucleoside triphosphate pyrophosphorylase (ditp), encoded by k141_174_28.
- H2O + XTP => Diphosphate + Xanthosine 5'-phosphate + H+ in the cytosol. Nucleoside triphosphate pyrophosphorylase (xtp), encoded by k141_174_28.
- DGTP + H2O => DGMP + Diphosphate + H+ in the cytosol. Nucleoside triphosphate pyrophosphorylase (dgtp), encoded by k141_174_28.
- GTP + H2O => GMP + Diphosphate + H+ in the cytosol. Nucleoside triphosphate pyrophosphorylase (gtp), encoded by k141_174_28.
- H2O + UTP => Diphosphate + UMP + H+ in the cytosol. Nucleoside triphosphate pyrophosphorylase (utp), encoded by k141_174_28.
- H2O + ITP => IMP + Diphosphate + H+ in the cytosol. Nucleoside triphosphate pyrophosphorylase (itp), encoded by k141_174_28.
- Adenosine + Phosphate <=> Adenine + Alpha-D-Ribose 1-phosphate in the cytosol. Purine-nucleoside phosphorylase (Adenosine), encoded by k141_238_14.
- Deoxyadenosine + Phosphate <=> 2-Deoxy-D-ribose 1-phosphate + Adenine in the cytosol. Purine-nucleoside phosphorylase (Deoxyadenosine), encoded by k141_238_14.
- Deoxyuridine + Phosphate <=> 2-Deoxy-D-ribose 1-phosphate + Uracil in the cytosol. Deoxyuridine phosphorylase, encoded by k141_238_14.
- Deoxyguanosine + Phosphate <=> 2-Deoxy-D-ribose 1-phosphate + Guanine in the cytosol. Purine-nucleoside phosphorylase (Deoxyguanosine), encoded by k141_238_14.
- Deoxyinosine + Phosphate <=> 2-Deoxy-D-ribose 1-phosphate + Hypoxanthine in the cytosol. Purine-nucleoside phosphorylase (Deoxyinosine), encoded by k141_238_14.
- Inosine + Phosphate <=> Hypoxanthine + Alpha-D-Ribose 1-phosphate in the cytosol. Purine-nucleoside phosphorylase (Inosine), encoded by k141_238_14.
- Phosphate + Xanthosine <=> Alpha-D-Ribose 1-phosphate + Xanthine in the cytosol. Purine-nucleoside phosphorylase (Xanthosine), encoded by k141_238_14.
- Guanosine + Phosphate => Guanine + Alpha-D-Ribose 1-phosphate in the cytosol. Purine-nucleoside phosphorylase (Guanosine), encoded by k141_238_14.
- ATP + Thymidine => ADP + DTMP + H+ in the cytosol. Thymidine kinase (ATP:thymidine), encoded by k141_133_11.
- Cytidine + UTP => CMP + UDP + H+ in the cytosol. UTP cytidine 5'-phosphotransferase, encoded by k141_46_169.
- DCTP + Uridine => DCDP + UMP + H+ in the cytosol. DCTP uridine 5'-phosphotransferase, encoded by k141_46_169.
- Uridine + UTP => UDP + UMP + H+ in the cytosol. UTP uridine 5'-phosphotransferase, encoded by k141_46_169.
- ATP + Uridine => ADP + UMP + H+ in the cytosol. Uridine kinase (ATP:Uridine), encoded by k141_46_169.
- GTP + Uridine => GDP + UMP + H+ in the cytosol. Uridine kinase (GTP:Uridine), encoded by k141_46_169.
- ITP + Uridine => IDP + UMP + H+ in the cytosol. Uridine kinase (ITP:Uridine), encoded by k141_46_169.
- Cytidine + ITP => CMP + IDP + H+ in the cytosol. ITP cytidine 5'-phosphotransferase, encoded by k141_57_17.
- ATP + Deoxyuridine => ADP + DUMP + H+ in the cytosol. Deoxyuridine kinase (ATP:Deoxyuridine), encoded by k141_133_11.
- DUMP + H2O => Deoxyuridine + Phosphate in the cytosol. 5'-nucleotidase (dUMP), encoded by k141_133_11.

Genes: k141_151_7, k141_152_10, k141_249_18, k141_228_173, k141_46_169, k141_159_78, k141_57_9, k141_249_4, k141_249_48, k141_249_49, k141_133_11, k141_238_14, k141_102_2, k141_321_28, k141_174_28, k141_57_17